N-glycan degradation in Bacteroides ovatus CL03T12C18
Subsystem of AGORA2 Bacteroides ovatus CL03T12C18, a genome-scale metabolic model of Bacteroides ovatus CL03T12C18, version 2.01. It holds 7 reactions and 100 genes.

reaction | equation | compartment | EC | gene rule | PMID
AFFH: alpha-L-fucoside fucohydrolase | alpha-L-Fucoside + H2O ⇌ L-fucose + alcohol | cytosol | - | HMPREF1070_RS24020 or HMPREF1070_RS21075 or WP_004326484.1 or HMPREF1070_RS05155 | -
ANH: Acylneuraminyl hydrolase | N-acetylneuraminate + GT1b ⇌ GQ1 + H2O | cytosol | - | HMPREF1070_RS25425 or HMPREF1070_RS15195 or HMPREF1070_RS24755 or WP_004324059.1 or WP_004324053.1 or HMPREF1070_RS21355 or HMPREF1070_RS25815 or HMPREF1070_RS03105 or HMPREF1070_RS03095 or WP_004321601.1 or WP_004321603.1 or WP_004324476.1 or HMPREF1070_RS25420 or HMPREF1070_RS24260 or HMPREF1070_RS24200 or HMPREF1070_RS16415 or HMPREF1070_RS22815 or HMPREF1070_RS17470 or WP_004323889.1 or HMPREF1070_RS01690 or HMPREF1070_RS18560 or WP_004327204.1 or WP_004323888.1 or HMPREF1070_RS24810 or HMPREF1070_RS06105 or WP_004323809.1 or WP_004325417.1 or HMPREF1070_RS24125 or WP_004323991.1 | -
ANMNLH: Acylneuraminyl hydrolase | N-acetylneuraminate + D-galactosyl-N-acylsphingosine + H+ ⇌ N-Acetylneuraminyl-Galactosylceramide + H2O | cytosol | - | WP_004323809.1 or WP_004325417.1 or HMPREF1070_RS24125 or WP_004323991.1 or HMPREF1070_RS06105 or WP_004327204.1 or WP_004323888.1 or HMPREF1070_RS24810 or HMPREF1070_RS18560 or WP_004323889.1 or HMPREF1070_RS01690 or HMPREF1070_RS17470 or HMPREF1070_RS25420 or HMPREF1070_RS24260 or HMPREF1070_RS24200 or HMPREF1070_RS16415 or HMPREF1070_RS22815 or WP_004321603.1 or WP_004324476.1 or HMPREF1070_RS25815 or HMPREF1070_RS03105 or HMPREF1070_RS03095 or WP_004321601.1 or HMPREF1070_RS25425 or HMPREF1070_RS15195 or HMPREF1070_RS24755 or WP_004324053.1 or WP_004324059.1 or HMPREF1070_RS21355 | -
BDMMH: beta-D-mannoside mannohydrolase | beta-D-Mannoside + H2O ⇌ D-Mannose + ROH | cytosol | - | HMPREF1070_RS18800 or WP_004302614.1 or HMPREF1070_RS04665 or WP_004324850.1 or HMPREF1070_RS25315 or WP_032849063.1 or HMPREF1070_RS25305 | -
DGGH: D-Glucoside glucohydrolase | D-Glucoside + H2O ⇌ D-glucose + ROH | cytosol | 3.2.1.20, 3.2.1.22 | HMPREF1070_RS18800 or HMPREF1070_RS04665 or WP_004302614.1 or WP_004324850.1 or HMPREF1070_RS25305 or HMPREF1070_RS25315 or WP_032849063.1 | -
GAGDGGCGH: D-Galactosyl-N-acetyl-D-galactosaminyl-(N-acetylneuraminyl)-D- galactosyl-D-glucosylceramide galactohydrolase | ganglioside GM1 + H2O ⇌ N-Acetyl-D-galactosaminyl-1,4-beta-N-acetylneuraminyl-2,3-alpha-D- galactosyl-1,4-beta-D-glucosylceramide + D-Galactose | cytosol | - | HMPREF1070_RS15485 or Bovatus_RS21535 [WP_004301556.1] or HMPREF1070_RS21040 or WP_004324285.1 or WP_004325363.1 or HMPREF1070_RS14140 or WP_004324477.1 or HMPREF1070_RS08375 or WP_032848391.1 or WP_032849011.1 or HMPREF1070_RS03110 or HMPREF1070_RS24870 or HMPREF1070_RS07025 or HMPREF1070_RS22665 or HMPREF1070_RS17465 or HMPREF1070_RS24040 or HMPREF1070_RS10420 or HMPREF1070_RS01770 or HMPREF1070_RS10395 or HMPREF1070_RS21595 or HMPREF1070_RS11665 or WP_004320894.1 or WP_050554619.1 or WP_004325848.1 or HMPREF1070_RS21825 or HMPREF1070_RS22595 or Bovatus_RS21705 [WP_004301596.1] or HMPREF1070_RS24805 or HMPREF1070_RS18425 or HMPREF1070_RS20950 or HMPREF1070_RS25450 or WP_004325595.1 or HMPREF1070_RS18420 or Bovatus_RS16935 [WP_004298322.1] or HMPREF1070_RS21085 or HMPREF1070_RS0126645 or WP_032848644.1 or Bovatus_RS19035 [WP_004299901.1] or HMPREF1070_RS18255 or HMPREF1070_RS23745 or HMPREF1070_RS13855 or WP_004327203.1 or HMPREF1070_RS20440 or WP_004324578.1 or HMPREF1070_RS14690 or HMPREF1070_RS10175 or HMPREF1070_RS05270 or WP_004324562.1 or HMPREF1070_RS17920 or HMPREF1070_RS22800 or HMPREF1070_RS10415 or WP_004325974.1 or HMPREF1070_RS25735 or WP_004325975.1 or HMPREF1070_RS10535 or HMPREF1070_RS03150 or WP_004325978.1 or HMPREF1070_RS18415 | -
GALGGT: UDP-alpha-D-galactose:D-galactosyl-(1->4)-beta-D-glucosyl-R 3-beta-galactosyltransferase | D-Galactosyl-1,4-beta-D-glucosyl-R + UDP-D-galactose(2-) ⇌ D-Galactosyl-1,3-beta-D-galactosyl-1,4-beta-D-glucosyl-R + H+ + UDP | cytosol | - | WP_004324795.1 or HMPREF1070_RS19110 | -

Genes: HMPREF1070_RS24020, HMPREF1070_RS21075, WP_004326484.1, HMPREF1070_RS05155, HMPREF1070_RS25425, HMPREF1070_RS15195, HMPREF1070_RS24755, WP_004324059.1, WP_004324053.1, HMPREF1070_RS21355, HMPREF1070_RS25815, HMPREF1070_RS03105, HMPREF1070_RS03095, WP_004321601.1, WP_004321603.1, WP_004324476.1, HMPREF1070_RS25420, HMPREF1070_RS24260, HMPREF1070_RS24200, HMPREF1070_RS16415, HMPREF1070_RS22815, HMPREF1070_RS17470, WP_004323889.1, HMPREF1070_RS01690, HMPREF1070_RS18560, WP_004327204.1, WP_004323888.1, HMPREF1070_RS24810, HMPREF1070_RS06105, WP_004323809.1, WP_004325417.1, HMPREF1070_RS24125, WP_004323991.1, HMPREF1070_RS18800, WP_004302614.1, HMPREF1070_RS04665, WP_004324850.1, HMPREF1070_RS25315, WP_032849063.1, HMPREF1070_RS25305, HMPREF1070_RS15485, Bovatus_RS21535, HMPREF1070_RS21040, WP_004324285.1, WP_004325363.1, HMPREF1070_RS14140, WP_004324477.1, HMPREF1070_RS08375, WP_032848391.1, WP_032849011.1, HMPREF1070_RS03110, HMPREF1070_RS24870, HMPREF1070_RS07025, HMPREF1070_RS22665, HMPREF1070_RS17465, HMPREF1070_RS24040, HMPREF1070_RS10420, HMPREF1070_RS01770, HMPREF1070_RS10395, HMPREF1070_RS21595, HMPREF1070_RS11665, WP_004320894.1, WP_050554619.1, WP_004325848.1, HMPREF1070_RS21825, HMPREF1070_RS22595, Bovatus_RS21705, HMPREF1070_RS24805, HMPREF1070_RS18425, HMPREF1070_RS20950, HMPREF1070_RS25450, WP_004325595.1, HMPREF1070_RS18420, Bovatus_RS16935, HMPREF1070_RS21085, HMPREF1070_RS0126645, WP_032848644.1, Bovatus_RS19035, HMPREF1070_RS18255, HMPREF1070_RS23745, HMPREF1070_RS13855, WP_004327203.1, HMPREF1070_RS20440, WP_004324578.1, HMPREF1070_RS14690, HMPREF1070_RS10175, HMPREF1070_RS05270, WP_004324562.1, HMPREF1070_RS17920, HMPREF1070_RS22800, HMPREF1070_RS10415, WP_004325974.1, HMPREF1070_RS25735, WP_004325975.1, HMPREF1070_RS10535, HMPREF1070_RS03150, WP_004325978.1, HMPREF1070_RS18415, WP_004324795.1, HMPREF1070_RS19110